One subsystem of bin_015 (David-Lee86/min-com-choc), a genome-scale metabolic model of an organism or community that the file does not name: 3 reactions and 4 genes.

reaction | equation | compartment | EC | gene rule | PMID
Adenine aminohydrolase | H+ + H2O + adenine => ammonium + hypoxanthine | cytosol | - | (bin_015_contig12_20129_20698_+) or (bin_015_contig12_21129_22013_+) | -
IMP:pyrophosphate phosphoribosyltransferase | hypoxanthine + 5-phospho-α-D-ribose 1-diphosphate => IMP + diphosphate | cytosol | - | - | -
AMP:pyrophosphate phosphoribosyltransferase | adenine + 5-phospho-α-D-ribose 1-diphosphate => AMP + diphosphate | cytosol | - | (bin_015_contig14_107847_108209_+) or (bin_015_contig10_3871_4428_+) | -

Genes: bin_015_contig12_20129_20698_+, bin_015_contig12_21129_22013_+, bin_015_contig14_107847_108209_+, bin_015_contig10_3871_4428_+

Subsystem: adenine salvage